Riboflavin metabolism in Parahaemophilus parainfluenzae
Subsystem of 729.347 (emmamglass/Bacterial_Pathogens_GENRE_Database), a genome-scale metabolic model of Parahaemophilus parainfluenzae. It holds 10 reactions and 11 genes.
The model file names no subsystems; reactions are grouped by the subsystem or pathway that their identifiers have in BiGG, VMH, KEGG or MetaCyc, so a group may be only a fragment of its pathway.
Gene identifiers with a prefix, such as fpd:CTM68_09610, appear to be sequence matches in KEGG and can belong to other species.

reaction | equation | compartment | EC | gene rule | PMID
rxn31834_c: 5-amino-6-(5-phosphoribitylamino)uracil phosphatase | 5-Amino-6--5-phosphoribitylaminouracil + H2O -> 4--1-D-Ribitylamino-5-aminouracil + Phosphate | cytosol | 3.1.3.-, 3.1.3.104 | fpd:CTM68_09610 or hpr:PARA_03240 or bpu:BPUM_1037 | -
rxn32021_c: 5-amino-6-(D-ribitylamino)uracil butanedionetransferase | 4--1-D-Ribitylamino-5-aminouracil + 3-4-dihydroxy-2-butanone4-phosphate -> 6-7-Dimethyl-8--1-D-ribityllumazine + 2 H2O + Phosphate + H+ | cytosol | 2.5.1.78 | hpr:PARA_15570 | -
rxn32591_c: 6,7-Dimethyl-8-(1-D-ribityl)lumazine:6,7-dimethyl-8-(1-D-ribityl) | H+ + 2 6-7-Dimethyl-8--1-D-ribityllumazine -> Riboflavin + 4--1-D-Ribitylamino-5-aminouracil | cytosol | 2.5.1.9 | hpr:PARA_18600 | -
rxn32424_c: ATP:riboflavin 5'-phosphotransferase | Riboflavin + ATP <-> FMN + ADP | cytosol | 2.7.1.26 | hpr:PARA_03380 or sbr:SY1_23010 | -
rxn33129_c: ATP:FMN adenylyltransferase | ATP + FMN -> FAD + PPi | cytosol | 2.7.7.2 | hpr:PARA_03380 or sbr:SY1_23010 | -
rxn38689_c: Fmn Hydrolase | H2O + FMN -> Phosphate + H+ + Riboflavin | cytosol | 3.1.3.-, 3.1.3.102, 3.1.3.2 | hpr:PARA_03240 or hpr:PARA_07400 | -
rxn33143_c: 5-Amino-6-(5-Phosphoribitylamino)Uracil:Nadp+ 1'-Oxidoreductase | NADP + 5-Amino-6--5-phosphoribitylaminouracil <-> NADPH + H+ + 5-Amino-6--5-phosphoribosylaminouracil | cytosol | 1.1.1.193 | hpr:PARA_19510 | -
rxn32814_c: 3,4-Dihydroxy-2-butanone 4-phosphate synthase | D-Ribulose5-phosphate -> 3-4-dihydroxy-2-butanone4-phosphate + Formate + H+ | cytosol | 4.1.99.12 | hpr:PARA_04630 | -
rxn32287_c: GTP 7,8-8,9-dihydrolase (diphosphate-forming) | 3 H2O + GTP -> PPi + Formate + 3 H+ + 2,5-Diamino-6-(5'-phosphoribosylamino)-4-pyrimidineone | cytosol | 3.5.4.25 | hpr:PARA_18450 | -
rxn32932_c: 2,5-Diamino-6-hydroxy-4-(5-phosphoribosylamino)-pyrimidine 2-aminohydrolase | 2,5-Diamino-6-(5'-phosphoribosylamino)-4-pyrimidineone + H2O + H+ -> 5-Amino-6--5-phosphoribosylaminouracil + NH3 | cytosol | 3.5.4.26 | hpr:PARA_19510 | -